Starch and sucrose metabolism in Escherichia coli Nissle 1917
Subsystem of AGORA2 Escherichia coli Nissle 1917, a genome-scale metabolic model of Escherichia coli Nissle 1917, version 2.01. It holds 26 reactions and 28 genes.

reaction | equation | compartment | EC | gene rule | PMID
AMALT1: Amylomaltase (maltotriose) | Maltose + maltotriose -> D-glucose + Maltotetraose | cytosol | 2.4.1.25 | ECOLIN_RS19510 | -
MADGBG: beta-glucosidase (methyl-alpha-D-glucoside) | H2O + alpha-Methyl-D-glucoside <-> D-glucose + methanol | cytosol | 3.2.1.21 | WP_000871498.1 | -
MBDGBG: beta-glucosidase | H2O + beta-Methylglucoside <-> D-glucose + methanol | cytosol | 3.2.1.21 | WP_000871498.1 | -
MLTP4: Maltose phosphorylase | Maltose + phosphate <-> beta D-Glucose 1-phosphate + D-glucose | cytosol | 2.4.1.8 | ECOLIN_RS07910 and ECOLIN_RS07910 | -
TREGLUDR2: alpha,alpha-Trehalose:orthophosphate beta-D-glucosyltransferase | phosphate + Trehalose <-> beta D-Glucose 1-phosphate + D-glucose | cytosol | 2.4.1.64 | ECOLIN_RS07910 and ECOLIN_RS07910 | -
S1FBFRCTSLT: Sucrose:sucrose 1F-beta-D-fructosyltransferase | 2 Sucrose <-> 1F-beta-D-Fructosylsucrose + D-glucose | cytosol | - | ECOLIN_RS04930 or WP_001304764.1 | -
AMALT2: Amylomaltase (maltotetraose) | Maltose + Maltotetraose -> D-glucose + maltopentaose | cytosol | 2.4.1.25 | ECOLIN_RS19510 | -
AMALT3: Amylomaltase (maltopentaose) | Maltose + maltopentaose -> D-glucose + Maltohexaose | cytosol | 2.4.1.25 | ECOLIN_RS19510 | -
AMALT4: Amylomaltase (maltohexaose) | Maltose + Maltohexaose -> D-glucose + maltoheptaose | cytosol | 2.4.1.25 | ECOLIN_RS19510 | -
MLTP3: Maltodextrin phosphorylase (maltoheptaose) | maltoheptaose + phosphate <-> D-Glucose 1-phosphate + Maltohexaose | cytosol | 2.4.1.1 | WP_000081882.1 or ECOLIN_RS19515 | -
G16BPSi: 3 phospho D glyceroyl phosphate alpha D glucose 1 phosphate 6 phosphotransferase | 3-Phospho-D-glyceroyl phosphate + D-Glucose 1-phosphate -> 3-Phospho-D-glycerate + Alpha-D-Glucose 1,6-bisphosphate | cytosol | - | ECOLIN_RS22555 | -
G1PPTi: D Glucose 1 phosphate D glucose 1 phosphate 6 phosphotransferase irreversible | 2 D-Glucose 1-phosphate + H+ -> Alpha-D-Glucose 1,6-bisphosphate + D-glucose | cytosol | - | WP_001297976.1 | -
MLTP1: Maltodextrin phosphorylase (maltopentaose) | maltopentaose + phosphate <-> D-Glucose 1-phosphate + Maltotetraose | cytosol | 2.4.1.1 | WP_000081882.1 or ECOLIN_RS19515 | -
MLTP2: Maltodextrin phosphorylase (maltohexaose) | Maltohexaose + phosphate <-> D-Glucose 1-phosphate + maltopentaose | cytosol | 2.4.1.1 | ECOLIN_RS19515 or WP_000081882.1 | -
BGLA: 1,4-beta-D-Glucan glucohydrolase | cellobiose + H2O -> 2 D-glucose | cytosol | 3.2.1.21 | WP_000871498.1 | -
CELLBK: beta-glucoside kinase, cellobiose kinase | ATP + cellobiose -> 6-Phospho-beta-D-glucosyl-(1,4)-D-glucose + ADP + H+ | cytosol | - | WP_001116601.1 or ECOLIN_RS06385 | -
GLCS1: glycogen synthase (ADPGlc) | ADP alpha-D-glucoside(2-) -> ADP + Glycogen + H+ | cytosol | 2.4.1.21 | ECOLIN_RS19625 | -
GLCP: glycogen phosphorylase | Glycogen + phosphate -> D-Glucose 1-phosphate | cytosol | - | (ECOLIN_RS19515 or WP_000081882.1) or (WP_000993444.1 or ECOLIN_RS19620) | -
MALT: Alpha-Glucosidase | H2O + Maltose -> 2 D-glucose | cytosol | 3.2.1.20 | WP_000695438.1 or ECOLIN_RS02430 | -
MALT6PH: maltose-6-phosphate hydrolase | H2O + Maltose 6-phosphate -> D-Glucose 6-phosphate + D-glucose | cytosol | 3.2.1.122 | - | -
TRE6PS: alpha,alpha-trehalose-phosphate synthase (UDP-forming) | D-Glucose 6-phosphate + UDPglucose -> H+ + alpha,alpha-Trehalose 6-phosphate + UDP | cytosol | 2.4.1.15 | ECOLIN_RS10810 | -
TRE6PH: trehalose-6-phosphate hydrolase | H2O + alpha,alpha-Trehalose 6-phosphate -> D-Glucose 6-phosphate + D-glucose | cytosol | 3.2.1.93 | ECOLIN_RS24595 | -
TRE6PP: trehalose-phosphatase | H2O + alpha,alpha-Trehalose 6-phosphate -> phosphate + Trehalose | cytosol | 3.1.3.12 | ECOLIN_RS10815 | -
TREH: Alpha, Alpha-Trehalase | H2O + Trehalose -> 2 D-glucose | cytosol | 3.2.1.28 | (WP_000934214.1 or ECOLIN_RS07250 or WP_000841742.1) or ECOLIN_RS20130 or (ECOLIN_RS09025 or WP_000945903.1) | -
MALTATr: maltose O-acetyltransferase | Acetyl-CoA + Maltose <-> Acetyl-maltose + CoA | cytosol | 2.3.1.79 | WP_000102539.1 or ECOLIN_RS02735 | -
UDPGP: UDPglucose Pyrophosphohydrolase | H2O + UDPglucose -> D-Glucose 1-phosphate + 2 H+ + UMP | cytosol | 3.6.1.45, 3.6.1.8, 3.6.1.9 | ECOLIN_RS02845 | -

Genes: ECOLIN_RS19510, WP_000871498.1, WP_001116601.1, ECOLIN_RS06385, ECOLIN_RS22555, WP_001297976.1, ECOLIN_RS19515, WP_000081882.1, WP_000993444.1, ECOLIN_RS19620, ECOLIN_RS19625, WP_000695438.1, ECOLIN_RS02430, WP_000102539.1, ECOLIN_RS02735, ECOLIN_RS07910, ECOLIN_RS04930, WP_001304764.1, ECOLIN_RS24595, ECOLIN_RS10815, ECOLIN_RS10810, WP_000934214.1, ECOLIN_RS07250, WP_000841742.1, ECOLIN_RS20130, ECOLIN_RS09025, WP_000945903.1, ECOLIN_RS02845